Pathway: Base excision repair - Saccharolobus solfataricus SARC-C
KEGG pathway ssof03410
Organism: Saccharolobus solfataricus SARC-C (Prokaryotes > Archaea > Thermoproteota > Saccharolobus)
Genes are placed on KEGG's reference pathway by orthology. The organism may not use every step.
Class: Genetic Information Processing > Replication and repair

Genes:
- SULC_1127: endonuclease III [K10773; EC 3.2.2.-, 4.2.99.18]
- SULC_1420: DNA polymerase III sliding clamp [K04802]
- pcn (SULC_1428): proliferating cell nuclear antigen (pcna) [K04802]
- SULC_2050: DNA polymerase III sliding clamp [K04802]
- SULC_1193: flap endonuclease-1 [K04799; EC 3.1.-.-]
- SULC_1205: ATP-dependent DNA ligase [K10747; EC 6.5.1.1, 6.5.1.6, 6.5.1.7]
- SULC_0087: uracil-DNA glycosylase [K21929; EC 3.2.2.27]
- SULC_0535: uracil-DNA glycosylase [K21929; EC 3.2.2.27]
- xth (SULC_0103): exodeoxyribonuclease III [K01142; EC 3.1.11.2]
- SULC_2892: endonuclease IV [K01151; EC 3.1.21.2]
